A KEGG organism pathway
Organism: Flavobacterium acetivorans (Prokaryotes > Bacteria > Bacteroidota > Flavobacterium)
The steps and any description are KEGG's general ones. This genome's genes are matched to them by orthology.
Only part of this genome's gene assignments is listed here.

Reaction sequence 1 (genes listed for only part of it):
Step 1: IMP => Xanthosine 5'-phosphate. IMP + NAD+ + H2O <=> Xanthosine 5'-phosphate + NADH + H+ (R01130, EC 1.1.1.205). Catalysed by IMP dehydrogenase: guaB (LNP19_08020).
Step 2: Xanthosine 5'-phosphate => GMP. ATP + Xanthosine 5'-phosphate + Ammonia <=> AMP + Diphosphate + GMP (R01230, EC 6.3.5.2). Catalysed by GMP synthase (glutamine-hydrolysing): guaA (LNP19_14860). Alternatively: ATP + Xanthosine 5'-phosphate + L-Glutamine + H2O <=> AMP + Diphosphate + GMP + L-Glutamate (R01231, EC 6.3.5.2). Catalysed by GMP synthase (glutamine-hydrolysing): guaA.
Step 3: GMP <=> GDP. ATP + GMP <=> ADP + GDP (R00332, EC 2.7.4.8). Catalysed by guanylate kinase: gmk (LNP19_03640).
Step 4: GDP <=> GTP. Reaction R00330.

Reaction sequence 2 (genes listed for only part of it):
Step 1: UMP <=> UDP. ATP + UMP <=> ADP + UDP (R00158, EC 2.7.4.22). Catalysed by uridylate kinase: pyrH (LNP19_03015).
Step 2: UDP <=> UTP. Reaction R00156.
Step 3: UTP => CTP. ATP + UTP + Ammonia <=> ADP + Orthophosphate + CTP (R00571, EC 6.3.4.2). Catalysed by CTP synthase: LNP19_14840. Alternatively: ATP + UTP + L-Glutamine + H2O <=> ADP + Orthophosphate + CTP + L-Glutamate (R00573, EC 6.3.4.2). Catalysed by CTP synthase: LNP19_14840.
Step 4: CTP <=> CDP. Reaction R00570.

Reaction sequence 3 (genes listed for only part of it):
Step 1: GMP => Guanosine. GMP + H2O <=> Guanosine + Orthophosphate (R01227, EC 3.1.3.5). Catalysed by 5'/3'-nucleotidase: surE (LNP19_02725).
Step 2: Guanosine <=> Guanine. Guanosine + Orthophosphate <=> Guanine + alpha-D-Ribose 1-phosphate (R02147, EC 2.4.2.1). Catalysed by purine-nucleoside phosphorylase: LNP19_00940.
Step 3: Guanine => Xanthine. Reaction R01676.
Step 4: Xanthine => Urate. Reaction R02103 or R02107.

Further reactions:
- dUTP => dUMP. dUTP + H2O <=> dUMP + Diphosphate (R02100, EC 3.6.1.23). Catalysed by dUTP diphosphatase: dut (LNP19_03990).
- IMP => Inosine. IMP + H2O <=> Inosine + Orthophosphate (R01126, EC 3.1.3.5). Catalysed by 5'/3'-nucleotidase: surE.
- AMP => Adenosine. AMP + H2O <=> Adenosine + Orthophosphate (R00183, EC 3.1.3.5). Catalysed by 5'/3'-nucleotidase: surE.
- Inosine <=> Hypoxanthine. Inosine + Orthophosphate <=> Hypoxanthine + alpha-D-Ribose 1-phosphate (R01863, EC 2.4.2.1). Catalysed by purine-nucleoside phosphorylase: LNP19_00940.
- N6-(1,2-Dicarboxyethyl)-AMP => AMP. N6-(1,2-Dicarboxyethyl)-AMP <=> Fumarate + AMP (R01083, EC 4.3.2.2). Catalysed by adenylosuccinate lyase: purB (LNP19_08030).
- Hypoxanthine => IMP. IMP + Diphosphate <=> Hypoxanthine + 5-Phospho-alpha-D-ribose 1-diphosphate (R01132, EC 2.4.2.8). Catalysed by hypoxanthine phosphoribosyltransferase: hpt (LNP19_02030).
- dGMP => Deoxyguanosine. dGMP + H2O <=> Deoxyguanosine + Orthophosphate (R01968, EC 3.1.3.5). Catalysed by 5'/3'-nucleotidase: surE.
- Deoxyguanosine <=> Guanine. Deoxyguanosine + Orthophosphate <=> Guanine + 2-Deoxy-D-ribose 1-phosphate (R01969, EC 2.4.2.1). Catalysed by purine-nucleoside phosphorylase: LNP19_00940.
- Guanine => GMP. GMP + Diphosphate <=> Guanine + 5-Phospho-alpha-D-ribose 1-diphosphate (R01229, EC 2.4.2.8). Catalysed by hypoxanthine phosphoribosyltransferase: hpt.
- dGMP <=> dGDP. ATP + dGMP <=> ADP + dGDP (R02090, EC 2.7.4.8). Catalysed by guanylate kinase: gmk.
- Uracil => UMP. UMP + Diphosphate <=> Uracil + 5-Phospho-alpha-D-ribose 1-diphosphate (R00966, EC 2.4.2.9). Catalysed by uracil phosphoribosyltransferase: upp (LNP19_04100); pyrimidine operon attenuation protein / uracil phosphoribosyltransferase: pyrR (LNP19_11705).
- UMP => Uridine. UMP + H2O <=> Uridine + Orthophosphate (R00963, EC 3.1.3.5). Catalysed by 5'/3'-nucleotidase: surE.
- Uridine => UMP. ATP + Uridine <=> ADP + UMP (R00964, EC 2.7.1.48). Catalysed by uridine kinase: udk (LNP19_00035).
- Uridine => UMP. GTP + Uridine <=> GDP + UMP (R00968, EC 2.7.1.48). Catalysed by uridine kinase: udk.
- CMP => Cytidine. CMP + H2O <=> Cytidine + Orthophosphate (R00511, EC 3.1.3.5). Catalysed by 5'/3'-nucleotidase: surE.
- Cytidine => CMP. ATP + Cytidine <=> ADP + CMP (R00513, EC 2.7.1.48). Catalysed by uridine kinase: udk.
- CMP <=> CDP. ATP + CMP <=> ADP + CDP (R00512, EC 2.7.4.25). Catalysed by CMP/dCMP kinase: cmk (LNP19_13135).
- Cytidine => CMP. GTP + Cytidine <=> GDP + CMP (R00517, EC 2.7.1.48). Catalysed by uridine kinase: udk.
- Cytidine => Uridine. Cytidine + H2O <=> Uridine + Ammonia (R01878, EC 3.5.4.5). Catalysed by cytidine deaminase: cdd (LNP19_02215).
- dUMP => Deoxyuridine. dUMP + H2O <=> Deoxyuridine + Orthophosphate (R02102, EC 3.1.3.5). Catalysed by 5'/3'-nucleotidase: surE.
- Deoxyuridine => dUMP. ATP + Deoxyuridine <=> ADP + dUMP (R02099, EC 2.7.1.21). Catalysed by thymidine kinase: LNP19_03060.
- dCMP => Deoxycytidine. dCMP + H2O <=> Deoxycytidine + Orthophosphate (R01664, EC 3.1.3.5). Catalysed by 5'/3'-nucleotidase: surE.
- dCMP <=> dCDP. ATP + dCMP <=> ADP + dCDP (R01665, EC 2.7.4.25). Catalysed by CMP/dCMP kinase: cmk.
- Deoxycytidine => Deoxyuridine. Deoxycytidine + H2O <=> Deoxyuridine + Ammonia (R02485, EC 3.5.4.5). Catalysed by cytidine deaminase: cdd.
- dTMP => Thymidine. dTMP + H2O <=> Thymidine + Orthophosphate (R01569, EC 3.1.3.5). Catalysed by 5'/3'-nucleotidase: surE.
- Thymidine => dTMP. ATP + Thymidine <=> ADP + dTMP (R01567, EC 2.7.1.21). Catalysed by thymidine kinase: LNP19_03060.
- Thymidine <=> Thymine. Thymidine + Orthophosphate <=> Thymine + 2-Deoxy-D-ribose 1-phosphate (R01570, EC 2.4.2.4). Catalysed by thymidine phosphorylase: LNP19_14335.
- Adenosine <=> Adenine. Adenosine + Orthophosphate <=> Adenine + alpha-D-Ribose 1-phosphate (R01561, EC 2.4.2.1). Catalysed by purine-nucleoside phosphorylase: LNP19_00940.
- Xanthine => Xanthosine 5'-phosphate. Xanthosine 5'-phosphate + Diphosphate <=> Xanthine + 5-Phospho-alpha-D-ribose 1-diphosphate (R02142, EC 2.4.2.8). Catalysed by hypoxanthine phosphoribosyltransferase: hpt.
- Xanthosine 5'-phosphate => Xanthosine. Xanthosine 5'-phosphate + H2O <=> Xanthosine + Orthophosphate (R02719, EC 3.1.3.5). Catalysed by 5'/3'-nucleotidase: surE.
- Xanthosine <=> Xanthine. Xanthosine + Orthophosphate <=> Xanthine + alpha-D-Ribose 1-phosphate (R02297, EC 2.4.2.1). Catalysed by purine-nucleoside phosphorylase: LNP19_00940.
- 2'-Deoxyinosine 5'-phosphate => Deoxyinosine. 2'-Deoxyinosine 5'-phosphate + H2O <=> Deoxyinosine + Orthophosphate (R12958, EC 3.1.3.5). Catalysed by 5'/3'-nucleotidase: surE.
- Deoxyinosine <=> Hypoxanthine. Deoxyinosine + Orthophosphate <=> Hypoxanthine + 2-Deoxy-D-ribose 1-phosphate (R02748, EC 2.4.2.1). Catalysed by purine-nucleoside phosphorylase: LNP19_00940.
- dAMP => Deoxyadenosine. dAMP + H2O <=> Deoxyadenosine + Orthophosphate (R02088, EC 3.1.3.5). Catalysed by 5'/3'-nucleotidase: surE.
- Deoxyadenosine <=> Adenine. Deoxyadenosine + Orthophosphate <=> Adenine + 2-Deoxy-D-ribose 1-phosphate (R02557, EC 2.4.2.1). Catalysed by purine-nucleoside phosphorylase: LNP19_00940.

This pathway is Nucleotide metabolism - Flavobacterium acetivorans.
KEGG pathway fav01232
Class: Pathway map

Modules complete in this genome:
- Adenine ribonucleotide biosynthesis, IMP => ADP,ATP (M00049)
